halo_metacycmodel_80 (Halo-GEM): L-arginine degradation IV (arginine decarboxylase/agmatine deiminase pathway)
Organism: an organism that the file does not name
3 reactions and 4 genes.

- L-arginine + H+ ⇌ agmatine + CO2 in the system. arginine decarboxylase;arginine decarboxylase, degradative;pyruvoyl-dependent arginine decarboxylase;arginine decarboxylase, biosynthetic (EC 4.1.1.19), encoded by g1251.
- agmatine + H2O → ammonium + N-carbamoylputrescine in the system. agmatine deaminase;agmatine iminohydrolase;agmatine deiminase (EC 3.5.3.12), encoded by g0342 or g1476.
- N-carbamoylputrescine + 2 H+ + H2O → ammonium + CO2 + putrescine in the system. N-carbamoylputrescine amidohydrolase;N-carbamolyputrescine amidohydrolase (EC 3.5.1.53), encoded by g0343.

Genes: g1251, g0342, g1476, g0343